One subsystem of . (ModelSEED/MicrobiomeNotebooks), a genome-scale metabolic model of Blautia obeum ATCC 29174: 6 reactions.
The model file names no subsystems; reactions are grouped by the subsystem or pathway that their identifiers have in BiGG, VMH, KEGG or MetaCyc, so a group may be only a fragment of its pathway.

- 2 Glyceraldehyde3-phosphate → (4-formyl-2-furyl)methyl phosphate + 2 H2O + Phosphate in the cytosol. rxn43971_c0 (EC 4.2.3.153), no gene assigned.
- L-Alanine + (4-formyl-2-furyl)methyl phosphate → 2-methylamine-furan phosphate + Pyruvate in the cytosol. rxn47122_c0 (EC 2.6.1.108), no gene assigned.
- ATP + H+ + 2-methylamine-furan phosphate → 5-(aminomethyl)-3-furanmethanol diphosphate + ADP in the cytosol. rxn48557_c0 (EC 2.7.4.31), no gene assigned.
- (2S)-2-azaniumyl-5-{[2-(4-hydroxyphenyl)ethyl]amino}-5-oxopentanoate + 5-(aminomethyl)-3-furanmethanol diphosphate → PPi + H+ + (2S)-2-azaniumyl-5-{[2-(4-{[5-(azaniumylmethyl)furan-3-yl]methoxy}phenyl)ethyl]amino}-5-oxopentanoate in the cytosol. rxn41725_c0 (EC 2.5.1.131), no gene assigned.
- (2S)-2-azaniumyl-5-{[2-(4-{[5-(azaniumylmethyl)furan-3-yl]methoxy}phenyl)ethyl]amino}-5-oxopentanoate + 2 L-Glutamate → 2 H2O + methanofuran b in the cytosol. rxn42902_c0, no gene assigned.
- ATP + L-Glutamate + Tyramine → (2S)-2-azaniumyl-5-{[2-(4-hydroxyphenyl)ethyl]amino}-5-oxopentanoate + ADP + Phosphate + H+ in the cytosol. rxn47516_c0 (EC 6.3.4.24), no gene assigned.

Subsystem: methanofuran biosynthesis